SRR9275361.asm1 (Gibbons-Lab/2021_microbiome_course_data): genome-scale metabolic model of an organism or community that the file does not name
File SRR9275361.asm1.xml.gz in the GitHub repository Gibbons-Lab/2021_microbiome_course_data.
Description: This model was built with CarveMe version 1.5.1

The model has 2274 reactions, 1460 metabolites and 554 genes. Metabolites by compartment: cytosol 1007, extracellular space 234, periplasm 219.
The model file names no subsystems; reactions are grouped by the subsystem or pathway that their identifiers have in BiGG, VMH, KEGG or MetaCyc, so a group may be only a fragment of its pathway.

Subsystems (reactions, genes):
- Exchange and demand reactions: 233, 0
- Transport, Inner Membrane: 203, 97
- Transport: 169, 109
- Alternate Carbon Metabolism: 109, 78
- Cofactor and Prosthetic Group Biosynthesis: 102, 70
- Glycerophospholipid metabolism: 95, 10
- Nucleotide Salvage Pathway: 83, 44
- Transport, Outer Membrane Porin: 78, 1
- PHAs Metabolism: 73, 1
- Fatty Acid Metabolism: 65, 12
- Cell Envelope Biosynthesis: 48, 23
- Reactions with no subsystem: 46, 29
- Transport, extracellular: 45, 28
- Inorganic Ion Transport and Metabolism: 45, 38
- Amino Acid Metabolism: 40, 24
- Membrane Lipid Metabolism: 33, 4
- Arginine and proline metabolism: 32, 20
- Cholesterol degradation: 29, 2
- Purine and Pyrimidine Biosynthesis: 28, 32
- Methionine Metabolism: 28, 20
- Glycolysis / Gluconeogenesis: 23, 24
- Murein Recycling: 22, 10
- Tyrosine, Tryptophan, and Phenylalanine Metabolism: 22, 24
- Valine, leucine, and isoleucine metabolism: 21, 16
- Transport, Outer Membrane: 19, 0
- Histidine metabolism: 17, 13
- Cofactor and Prosthetic Group Metabolism: 17, 15
- Amino acids and related molecules: 16, 10
- Threonine and Lysine Metabolism: 16, 20
- Nucleotide Metabolism: 14, 15
- Pentose phosphate pathway: 14, 12
- Cysteine Metabolism: 13, 12
- Butanoate metabolism: 13, 8
- Pyruvate metabolism: 13, 15
- Citric Acid Cycle: 13, 16
- Oxidative Phosphorylation: 13, 18
- Starch and sucrose metabolism: 13, 12
- Folate Metabolism: 13, 13
- Purine metabolism: 12, 9
- ATP-driven transport: 12, 15
- Glycine and Serine Metabolism: 10, 15
- Carbohydrates and related molecules: 10, 6
- Alternate Carbon and Nitrogen source, Amines and Polyamines Metabolism: 10, 1
- Xenobiotic tolerance: 10, 1
- Polyprenyl Metabolism: 8, 3
- Metabolite Repair: 8, 1
- Nucleotides and nucleic acids: 8, 3
- Alanine and Aspartate Metabolism: 7, 12
- Glycine, serine and threonine metabolism: 7, 8
- Secondary transporters: 7, 4
- Fatty acid activation: 7, 6
- Lipid Metabolism: 7, 3
- Glutamate metabolism: 7, 12
- Transport, ABC system: 6, 9
- Fructose and mannose metabolism: 6, 5
- Pentose and glucuronate interconversions: 6, 3
- Nitrogen metabolism: 6, 3
- Pyrimidine metabolism: 6, 5
- Valine, leucine and isoleucine degradation: 6, 4
- Iron uptake and metabolism: 6, 3
- Transport of unknown mechanism: 5, 0
- Redox Metabolism: 5, 5
- Pyrimidine catabolism: 5, 4
- Folate biosynthesis: 5, 3
- Carbohydrate Metabolism: 5, 2
- Vitamins and Cofactor Biosynthesis: 5, 1
- Murein Biosynthesis: 5, 4
- Fatty Acid Degradation: 4, 7
- Thiamine metabolism: 4, 2
- Methylglyoxal Metabolism: 4, 7
- Aromatic Compound degradation: 4, 2
- Transport, solvent extrusion: 4, 2
- Glyoxylate and dicarboxylate metabolism: 4, 4
- Glyoxylate Metabolism: 4, 3
- Sterol Biosynthesis: 4, 1
- Fatty acid synthesis: 4, 1
- Mannan Metabolism: 4, 1
- Xylan Metabolism: 4, 2
- Anaplerotic Reactions: 4, 5
- Central Metabolism: 3, 3
- Alanine, aspartate and glutamate metabolism: 3, 2
- Lysine metabolism: 3, 4
- Amino acid metabolism: Valine, Leucine and Isoleucine biosynthesis: 3, 3
- Nucleotides: 3, 1
- Purine metabolism (De novo): 3, 4
- Tryptophan metabolism: 3, 5
- Nicotinate and nicotinamide metabolism: 3, 2
- NAD Metabolism: 3, 2
- Energy Production and Conversion: 3, 1
- Phosphate and sulfur: 3, 0
- PEP-dependent transporter: 3, 2
- Galactose metabolism: 3, 2
- Cell Wall/Membrane/Envelope Metabolism: 3, 2
- Ubiquinone and other terpenoid-quinone biosynthesis: 2, 0
- Riboflavin metabolism: 2, 2
- Selenoamino acid metabolism: 2, 2
- Lysine biosynthesis: 2, 2
- Stickland Reaction: 2, 2
- Glycerolipid metabolism: 2, 6
- Lysine degradation: 2, 0
- Other Amino Acid Metabolism: 2, 4
- Membrane bioenergetics: 2, 1
- One carbon pool by folate: 2, 1
- Alternate Carbon, Ascorbate and Aldarate Metabolism: 2, 1
- Cholesterol metabolism: 2, 2
- Glucan Metabolism: 2, 2
- Calvin cycle/Pentose phosphate pathway: 2, 1
- Lipids: 2, 1
- Terpenoid backbone biosynthesis: 2, 1
- Inositol phosphate metabolism: 2, 1
- Propanoate metabolism: 2, 2
- Mannitol Metabolism: 2, 1
- Sulfur metabolism: 2, 0
- Channel-type facilitator: 2, 1
- Biomass and maintenance functions: 2, 1
- Vitamin B6 metabolism: 2, 1
- TCA cycle: 2, 3
- Gluconeogenesis: 2, 1
- Phosphonate and phosphate metabolism: 2, 1
- Inorganic polyphosphates metabolism: 2, 1
- Aminosugar metabolism: 2, 2
- 1 2 Propanediol Catabolism: 1, 0
- Pantothenate and CoA biosynthesis: 1, 0
- Aromatic Compounds Degradation, B Ketoadipate pathway: 1, 0
- Benzoate degradation: 1, 0
- Urea cycle and metabolism of amino groups: 1, 1
- Aromatic Acid Breakdown: 1, 1
- Aminosugars metabolism: 1, 1
- Alternate Carbon, Butanediol Metabolism: 1, 1
- Pyruvate Met: 1, 1
- aminophosphonate metabolism: 1, 0
- Coenzymes and prosthetic groups: 1, 1
- Amino acid metabolism: Cysteine and Methionine metabolism: 1, 1
- IMP Biosynthesis: 1, 2
- Ubiquinone Biosynthesis: 1, 0
- Phenylalanine, tyrosine and tryptophan biosynthesis: 1, 2
- beta-Alanine metabolism: 1, 1
- Cofactor and Prosthetic Group Biosynthesis, Pantothenate and CoA Biosynthesis: 1, 1
- Alternate Carbon and Nitrogen source, Dipeptide Metabolism: 1, 1
- Cell Envelope Biosynthesis, Cellulose Metabolism: 1, 1
- Other function: 1, 1
- Carbon metabolism: 1, 0
- Alternate Carbon and Nitrogen source, Ectoine Metabolism: 1, 1
- Alternate Carbon and Nitrogen source, D Amino acids Metabolism: 1, 0
- Methionine Salvage: 1, 0
- Glutathione metabolism: 1, 1
- Phenylacetyl-CoA pathway: 1, 1
- Sulfite metabolism: 1, 0
- Aromatic Compounds Degradation, Toluene Pathway: 1, 0
- Citrate cycle (TCA cycle): 1, 1
- Fatty acid elongation: 1, 1
- L-alpha-aminoadipic acid (L-AAA) biosynthesis: 1, 0
- Laminarine Metabolism: 1, 2
- Alternate Carbon: 1, 1
- Other: 1, 0
- Nitrite metabolism: 1, 1
- ORN transport: 1, 1
- Phenylalanine metabolism: 1, 0
- Aromatic Compounds Degradation, Phenylacetyl CoA Catabolom: 1, 0
- Pyruvate metabolism/TCA Reactions: 1, 1
- Translation: 1, 2
- Raffinose Metabolism: 1, 1
- Alternate Carbon source: 1, 1
- Oxidoreduction of electron transfer metabolites: 1, 1
- Thiamin Biosynthesis: 1, 1
- Peptidoglycan Metabolism: 1, 1

Biomass reaction Biomass reaction: 0.000223 10-Formyltetrahydrofolate + 0.513689 L-Alanine + 0.000223 S-Adenosyl-L-methionine + 0.295792 L-Arginine + 0.241055 L-Asparagine + 0.241055 L-Aspartate + 54.1248 ATP + 0.005205 Calcium + 0.005205 Chloride + 0.000576 Coenzyme A + 0.0001 Co2+ + 0.133508 CTP + 0.000709 Copper + 0.09158 L-Cysteine + 0.026166 DATP + 0.027017 DCTP + 0.027017 DGTP + 0.026166 DTTP + 0.000223 Flavin adenine dinucleotide oxidized + 0.006715 Fe2+ + 0.007808 Iron (Fe3+) + 0.26316 L-Glutamine + 0.26316 L-Glutamate + 0.612638 Glycine + 0.215096 GTP + 48.6015 H2O + 0.094738 L-Histidine + 0.290529 L-Isoleucine + 0.195193 Potassium + 0.450531 L-Leucine + 0.343161 L-Lysine + 0.153686 L-Methionine + 0.008675 Magnesium + 0.000223 5,10-Methylenetetrahydrofolate + 0.000691 Manganese + 0.0001 Menaquinol 8 + 0.001831 Nicotinamide adenine dinucleotide + 0.000447 Nicotinamide adenine dinucleotide phosphate + 0.185265 L-Phenylalanine + 0.221055 L-Proline + 0.000223 Pyridoxal 5'-phosphate + 0.000223 Riboflavin C17H20N4O6 + 0.215792 L-Serine + 0.004338 Sulfate + 0.000223 5,6,7,8-Tetrahydrofolate + 0.000223 Thiamine diphosphate + 0.253687 L-Threonine + 0.056843 L-Tryptophan + 0.137896 L-Tyrosine + 0.1 Undecaprenyl-diphospho-N-acetylmuramoyl-(N-acetylglucosamine)-L-ala-D-glu-meso-2,6-diaminopimeloyl-D-ala-D-ala + 0.144104 UTP + 0.423162 L-Valine + 0.000341 Zinc => 53.95 ADP + 53.95 H+ + 53.9457 Phosphate + 0.773903 Diphosphate